Phenylalanine metabolism in an organism or community that the file does not name
Subsystem of S13_minglc_871_04-11-2021 (andreas-wagner-uzh/community-assembly-2022), a genome-scale metabolic model of an organism or community that the file does not name. It holds 10 reactions.
The model file names no subsystems; reactions are grouped by the subsystem or pathway that their identifiers have in BiGG, VMH, KEGG or MetaCyc, so a group may be only a fragment of its pathway.

reaction | equation | compartment | EC | gene rule | PMID
R01370: Phenyllactate:NAD+ oxidoreductase | NAD + PLCT <=> NADH + H+ + phpyr | cytosol | - | - | -
R01582: D-Phenylalanine:2-oxoglutarate aminotransferase | 2-Oxoglutarate + D-Phenylalanine <=> phpyr + glu-D | cytosol | - | - | -
R00697: L-Phenylalanine ammonia-lyase | L-Phenylalanine => NH3 + cinnm | cytosol | - | - | -
R01426: rxn01039 | 2 H2O + NAD + cinnm => NADH + Acetate + H+ + Benzoate | cytosol | - | - | -
R06789: 2-hydroxy-6-ketononotrienedioate hydrolase | H2O + hkntd => fum + op4en | cytosol | - | - | -
R05487: rxn03783 | NADH + O2 + H+ + pac => H2O + NAD + 2-Hydroxyphenylacetate | cytosol | - | - | -
R07222: phenylacetyl-CoA:quinone oxidoreductase | H2O + 2 Chinone + phaccoa => 2 Quinol + Phenylglyoxylyl-CoA | cytosol | - | - | -
R00686: L-Phenylalanine racemase (ATP-hydrolysing) | H2O + ATP + L-Phenylalanine <=> PPi + AMP + D-Phenylalanine | cytosol | - | - | -
R06782: 3-phenylpropanoate,NADH:oxygen oxidoreductase (2,3-hydroxylating) | NADH + O2 + H+ + Phenylpropanoate => NAD + cis-3-(3-carboxyethyl)-3,5-cyclohexadiene-1,2-diol | cytosol | - | - | -
R05772: trans-feruloyl-CoA hydro-lyase | H2O + Feruloyl-CoA <=> 4-Hydroxy-3-methoxyphenyl-beta-hydroxypropionyl-CoA | cytosol | - | - | -